Pentose phosphate pathway in Saccharomyces cerevisiae S288C
Subsystem of cerevisiaeMod1 (notblank/Sacaromises-B-and-C), a genome-scale metabolic model of Saccharomyces cerevisiae S288C. It holds 12 reactions and 17 genes.
The model file names no subsystems; reactions are grouped by the subsystem or pathway that their identifiers have in BiGG, VMH, KEGG or MetaCyc, so a group may be only a fragment of its pathway.

1. Glucose 6-phosphate dehydrogenase, EC 1.1.1.363, 1.1.1.49
   D-Glucose 6-phosphate + NADP+ → 6-phospho-D-glucono-1,5-lactone + H+ + NADPH  (cytosol)
   Genes: ZWF1 [YNL241C]

2. 6-phosphogluconolactonase, EC 3.1.1.31
   6-phospho-D-glucono-1,5-lactone + H2O → 6-Phospho-D-gluconate + H+  (cytosol)
   Genes: SOL1 [YNR034W] or SOL3 [YHR163W] or SOL4 [YGR248W] or SOL2 [YCR073W_A]

3. Phosphogluconate dehydrogenase, EC 1.1.1.351, 1.1.1.44
   6-Phospho-D-gluconate + NADP+ → CO2 + NADPH + D-Ribulose 5-phosphate  (cytosol)
   Genes: GND2 [YGR256W] or GND1 [YHR183W]

4. Ribulose 5-phosphate 3-epimerase, EC 5.1.3.1
   D-Ribulose 5-phosphate ⇌ D-Xylulose 5-phosphate  (cytosol)
   Genes: RPE1 [YJL121C]

5. Transketolase, EC 2.2.1.1
   Alpha-D-Ribose 5-phosphate + D-Xylulose 5-phosphate ⇌ Glyceraldehyde 3-phosphate + Sedoheptulose 7-phosphate  (cytosol)
   Genes: TKL2 [YBR117C] or TKL1 [YPR074C]

6. Transaldolase, EC 2.2.1.2
   Glyceraldehyde 3-phosphate + Sedoheptulose 7-phosphate ⇌ D-Erythrose 4-phosphate + D-Fructose 6-phosphate  (cytosol)
   Genes: TAL1 [YLR354C] or NQM1 [YGR043C]

7. Sedoheptulose 1,7-bisphosphate D-glyceraldehyde-3-phosphate-lyase, EC 4.1.2, 4.1.2.13
   Sedoheptulose 1,7-bisphosphate ⇌ Dihydroxyacetone phosphate + D-Erythrose 4-phosphate  (cytosol)
   Genes: FBA1 [YKL060C]

8. Transketolase, EC 2.2.1.1
   D-Erythrose 4-phosphate + D-Xylulose 5-phosphate ⇌ D-Fructose 6-phosphate + Glyceraldehyde 3-phosphate  (cytosol)
   Genes: TKL1 [YPR074C] or TKL2 [YBR117C]

9. Phosphofructokinase (s7p), EC 2.7.1, 2.7.1.11
   ATP + Sedoheptulose 7-phosphate → ADP + H+ + Sedoheptulose 1,7-bisphosphate  (cytosol)
   Genes: PFK1 [YGR240C] and PFK2 [YMR205C]

10. Ribose-5-phosphate isomerase, EC 5.3.1.6
   Alpha-D-Ribose 5-phosphate ⇌ D-Ribulose 5-phosphate  (cytosol)
   Genes: RKI1 [YOR095C]

11. Glucose 6 phosphate dehydrogenase  endoplasmic reticulum, EC 1.1.1.363, 1.1.1.49
   D-Glucose 6-phosphate + NADP+ → 6-phospho-D-glucono-1,5-lactone + H+ + NADPH  (endoplasmic reticulum)

12. Glucose 6 phosphate isomerase, EC 5.1.3.15, 5.3.1.9
   D-Glucose 6-phosphate ⇌ Beta D glucose 6 phosphate  (cytosol)
   Genes: PGI1 [YBR196C]